filtered-Reactions.tbl (DriesClose/Validation-PaRMMoSaHN): formate assimilation into 5,10-methylenetetrahydrofolate
Organism: an organism or community that the file does not name
3 reactions and 2 genes.

reaction | equation | compartment | EC | gene rule | PMID
rxn00690_c0: Formate:tetrahydrofolate ligase (ADP-forming) | ATP + Formate + Tetrahydrofolate -> Phosphate + ADP + 10-Formyltetrahydrofolate | cytosol | 6.3.4.3 | EABAIN_05345 | -
rxn01211_c0: 5,10-Methenyltetrahydrofolate 5-hydrolase(decyclizing) | H2O + 5-10-Methenyltetrahydrofolate <-> H+ + 10-Formyltetrahydrofolate | cytosol | 3.5.4.9 | EABAIN_04590 | -
rxn00907_c0: 5,10-methylenetetrahydrofolate:NADP+ oxidoreductase | NADP + 5-10-Methylenetetrahydrofolate <-> NADPH + 5-10-Methenyltetrahydrofolate | cytosol | 1.5.1.5 | EABAIN_04590 | -